One subsystem of AGORA 1.03 Fusobacterium varium ATCC 27725, a genome-scale metabolic model of Fusobacterium varium ATCC 27725: 3 reactions and 2 genes.

1. Dimethylallyltranstransferase, EC 2.5.1.1
   Dimethylallyl diphosphate + Isopentenyl diphosphate -> Geranyl diphosphate + Diphosphate  (cytosol)
   Genes: 469618.3.peg.2892

2. Geranyltranstransferase, EC 2.5.1.10
   Geranyl diphosphate + Isopentenyl diphosphate -> Farnesyl diphosphate + Diphosphate  (cytosol)
   Genes: 469618.3.peg.2892

3. Farnesyltranstransferase, EC 2.5.1.29
   Farnesyl diphosphate + Isopentenyl diphosphate -> 2-trans,6-trans,10-trans-geranylgeranyl diphosphate(3-) + Diphosphate  (cytosol)
   Genes: 469618.3.peg.1141

Subsystem: Cholesterol metabolism